One subsystem of AGORA2 Staphylococcus aureus M0279, a genome-scale metabolic model of Staphylococcus aureus M0279, version 2.01: 5 reactions and 5 genes.

reaction | equation | compartment | EC | gene rule | PMID
acetolactate decarboxylase | (S)-2-Acetolactate + H+ => (R)-Acetoin + CO2 | cytosol | 4.1.1.5 | B959_RS12675 or B959_RS14580 | -
acetoin dehydrogenase complex | (R)-Acetoin + CoA + NAD+ <=> Acetaldehyde + Acetyl-CoA + H+ + NADH | cytosol | 2.3.1.190 | - | -
R R butanediol dehydrogenase | R R 2 3 Butanediol + NAD+ <=> (R)-Acetoin + H+ + NADH | cytosol | 1.1.1.4 | B959_RS15675 | -
acyl-CoA dehydrogenase (butanoyl-CoA) | crotonoyl-CoA(4-) + H+ + NADH <=> Butanoyl-CoA + NAD+ | cytosol | 1.3.8.1 | B959_RS13045 or B959_RS15915 | -
acyl-CoA dehydrogenase (hexanoyl-CoA) | H+ + trans-Hex-2-enoyl-CoA + NADH <=> Hexanoyl-CoA (n-C6:0CoA) + NAD+ | cytosol | 1.3.8.1 | B959_RS13045 or B959_RS15915 | -

Subsystem: Butanoate metabolism